Path2Models BMID000000140896: Biosynthesis of unsaturated fatty acids
Organism: Streptococcus pneumoniae serotype A19 (strain TCH8431)
6 reactions and 6 genes.
The model assigns no subsystems; reactions are grouped by the KEGG pathway of their KEGG reaction, so a group may be only a fragment of its pathway. Arrows are two-way because the pipeline did not curate directions.

reaction | equation | compartment | EC | gene rule | PMID
R07764 | H2O + (2E)-Octadecenoyl-[acp] <=> 3-Hydroxyoctadecanoyl-[acp] | intracellular | 4.2.1.134 | HMPREF0837_10715 | -
R07763 | H(+) + 3-Oxostearoyl-[acp] + NADPH <=> 3-Hydroxyoctadecanoyl-[acp] + NADP(+) | intracellular | 1.1.1.100 | HMPREF0837_10712 or HMPREF0837_11699 | -
R07759 | H(+) + 3-oxooctadecanoyl-CoA(4-) + NADPH <=> 3-hydroxyoctadecanoyl-CoA(4-) + NADP(+) | intracellular | 1.1.1.-, 1.1.1.211, 1.1.1.330 | HMPREF0837_10712 or HMPREF0837_11699 | -
R07762 | CO(2) + 3-Oxostearoyl-[acp] + holo-[acyl-carrier protein] <=> carboxyacetyl-[acyl-carrier protein] + palmitoyl-[acyl-carrier protein] | intracellular | 2.3.1.179, 2.3.1.199, 2.3.1.41 | HMPREF0837_10713 | -
R07765 | H(+) + NADH(2-) + (2E)-Octadecenoyl-[acp] <=> Octadecanoyl-[acyl-carrier protein] + NAD(+) | intracellular | 1.3.1.93 | HMPREF0837_10710 | -
Palmitoyl-CoA hydrolase | H2O + palmitoyl-CoA <=> H(+) + palmitate + CoA | intracellular | 3.1.2.2, 3.1.2.22 | MetaCyc_GH2H_990_MONOMER | -